Valine, leucine, and isoleucine metabolism in Campylobacter coli LMG 23336
Subsystem of AGORA2 Campylobacter coli LMG 23336, a genome-scale metabolic model of Campylobacter coli LMG 23336, version 2.01. It holds 23 reactions and 15 genes.

1. dihydroxy-acid dehydratase (2,3-dihydroxy-3-methylbutanoate), EC 4.2.1.9
   (R)-2,3-Dihydroxy-3-methylbutanoate -> 3-methyl-2-oxobutanoate + Water  (cytosol)
   Genes: 887303.3.77.peg

2. 3-methyl-2-oxobutanoate synthase, EC 2.3.3.13, 4.1.3.12
   3-Carboxy-3-hydroxy-4-methylpentanoate + Coenzyme A + proton <-> 3-methyl-2-oxobutanoate + Acetyl-CoA + Water  (cytosol)
   Genes: 887303.3.50.peg

3. Valine Transaminase, EC 2.6.1.42, 2.6.1.6
   2-Oxoglutarate + L-valine <-> 3-methyl-2-oxobutanoate + L-glutamate  (cytosol)
   Genes: 887303.3.1333_18.peg

4. Isoleucine Transaminase, EC 2.6.1.42
   2-Oxoglutarate + L-isoleucine <-> 3-methyl-2-oxopentanoate + L-glutamate  (cytosol)
   Genes: 887303.3.1333_18.peg

5. 2-oxoisovalerate dehydrogenase (acylating; 3-methyl-2-oxopentanoate), EC 1.2.1.25
   3-methyl-2-oxopentanoate + Coenzyme A + Nicotinamide adenine dinucleotide -> 2-methylbutanoyl-CoA(4-) + Carbon dioxide + Nicotinamide adenine dinucleotide - reduced  (cytosol)

6. Leucine Transaminase, EC 2.6.1.42, 2.6.1.6, 2.6.1.67
   2-Oxoglutarate + L-leucine <-> 4-methyl-2-oxopentanoate + L-glutamate  (cytosol)
   Genes: 887303.3.1333_18.peg

7. 2-oxoisovalerate dehydrogenase (acylating; 4-methyl-2-oxopentaoate), EC 1.2.1.25
   4-methyl-2-oxopentanoate + Coenzyme A + Nicotinamide adenine dinucleotide <-> Carbon dioxide + Isovaleryl-CoA + Nicotinamide adenine dinucleotide - reduced  (cytosol)

8. (2R,3S)-3-methylmalate:NAD+ oxidoreductase
   D-erythro-3-Methylmalate + Nicotinamide adenine dinucleotide -> 2-Oxobutanoate + Carbon dioxide + Nicotinamide adenine dinucleotide - reduced  (cytosol)
   Genes: 887303.3.49.peg

9. (S)-2-Aceto-2-hydroxybutanoate pyruvate-lyase (carboxylating), EC 2.2.1.6
   2-Oxobutanoate + Hydroxy ethyl Thiamin diphosphate <-> (S)-2-Aceto-2-hydroxybutanoate + Thiamine diphosphate  (cytosol)
   Genes: 887303.3.307_6.peg or 887303.3.308_7.peg

10. (S)-2-Aceto-2-hydroxybutanoate isomerase, EC 1.1.1.86, 5.4.99.3
   (S)-2-Aceto-2-hydroxybutanoate <-> (R)-3-Hydroxy-3-methyl-2-oxopentanoate  (cytosol)
   Genes: (CCO76_RS04880 or ilvC) or (CCO76_RS04880 or ilvC)

11. (R)-2,3-Dihydroxy-3-methylpentanoate:NADP+ oxidoreductase, EC 1.1.1.86
   (R)-2,3-Dihydroxy-3-methylpentanoate + Nicotinamide adenine dinucleotide phosphate <-> (R)-3-Hydroxy-3-methyl-2-oxopentanoate + proton + Nicotinamide adenine dinucleotide phosphate - reduced  (cytosol)
   Genes: (ilvC or CCO76_RS04880) or (CCO76_RS04880 or ilvC)

12. ketol-acid reductoisomerase (2-Acetolactate), EC 1.1.1.86
   (S)-2-Aceto-2-hydroxybutanoate + proton + Nicotinamide adenine dinucleotide phosphate - reduced <-> (R)-2,3-Dihydroxy-3-methylpentanoate + Nicotinamide adenine dinucleotide phosphate  (cytosol)
   Genes: 887303.3.729.peg

13. Dihydroxy-acid dehydratase (2,3-dihydroxy-3-methylpentanoate), EC 4.2.1.9
   (R)-2,3-Dihydroxy-3-methylpentanoate -> 3-methyl-2-oxopentanoate + Water  (cytosol)
   Genes: 887303.3.77.peg

14. pyruvatethiamin diphosphate acetaldehydetransferase, EC 2.2.1.6
   proton + Pyruvate + Thiamine diphosphate -> Carbon dioxide + Hydroxy ethyl Thiamin diphosphate  (cytosol)
   Genes: ((CCO76_RS07000 or ilvN) and CCO76_RS07005) or FOC43_RS01170

15. 2-Acetolactate pyruvate-lyase (carboxylating), EC 2.2.1.6
   (S)-2-Acetolactate + Thiamine diphosphate <-> Hydroxy ethyl Thiamin diphosphate + Pyruvate  (cytosol)
   Genes: 887303.3.307_6.peg or 887303.3.308_7.peg

16. acetolactate synthase, EC 2.2.1.6
   proton + 2 Pyruvate -> (S)-2-Acetolactate + Carbon dioxide  (cytosol)
   Genes: FOC43_RS01170

17. (S)-2-Acetolactate isomerase, EC 5.4.99.3, 1.1.1.86
   (S)-2-Acetolactate <-> 2-Oxo-3-hydroxyisovalerate  (cytosol)
   Genes: 887303.3.729.peg

18. ketol-acid reductoisomerase (2,3-dihydroxy-3-methylbutanoate), EC 1.1.1.86
   (R)-2,3-Dihydroxy-3-methylbutanoate + Nicotinamide adenine dinucleotide phosphate <-> 2-Oxo-3-hydroxyisovalerate + proton + Nicotinamide adenine dinucleotide phosphate - reduced  (cytosol)
   Genes: 887303.3.729.peg

19. ketol-acid reductoisomerase (2,3-dihydroxy-3-methylbutanoate), EC 1.1.1.86
   (R)-2,3-Dihydroxy-3-methylbutanoate + Nicotinamide adenine dinucleotide phosphate <-> (S)-2-Acetolactate + proton + Nicotinamide adenine dinucleotide phosphate - reduced  (cytosol)
   Genes: 887303.3.729.peg

20. 3-isopropylmalate dehydrogenase (EC 1.1.1.85)
   3-Carboxy-2-hydroxy-4-methylpentanoate + Nicotinamide adenine dinucleotide <-> 3-Carboxy-4-methyl-2-oxopentanoate + proton + Nicotinamide adenine dinucleotide - reduced  (cytosol)
   Genes: 887303.3.49.peg

21. 2-Oxo-4-methyl-3-carboxypentanoate decarboxylation, EC 1.1.1.85
   3-Carboxy-4-methyl-2-oxopentanoate + proton -> 4-methyl-2-oxopentanoate + Carbon dioxide  (cytosol)

22. 3-isopropylmalate dehydratase, EC 4.2.1.33
   3-Carboxy-2-hydroxy-4-methylpentanoate <-> 2-Isopropylmaleate + Water  (cytosol)
   Genes: 887303.3.47_16.peg or 887303.3.48_15.peg

23. 2-isopropylmalate hydratase, EC 4.2.1.33
   2-Isopropylmaleate + Water <-> 3-Carboxy-3-hydroxy-4-methylpentanoate  (cytosol)
   Genes: 887303.3.47_16.peg or 887303.3.48_15.peg

Genes: ilvC, CCO76_RS04880, 887303.3.50.peg, 887303.3.307_6.peg, 887303.3.308_7.peg, FOC43_RS01170, CCO76_RS07000, ilvN, CCO76_RS07005, 887303.3.729.peg, 887303.3.77.peg, 887303.3.1333_18.peg, 887303.3.49.peg, 887303.3.47_16.peg, 887303.3.48_15.peg